One subsystem of bin5.mdl (vicru93/Community-scale-metabolic-modelling-in-AD), a genome-scale metabolic model of an organism or community that the file does not name: 4 reactions and 6 genes.
The model file names no subsystems; reactions are grouped by the subsystem or pathway that their identifiers have in BiGG, VMH, KEGG or MetaCyc, so a group may be only a fragment of its pathway.

1. ATP:D-fructose-6-phosphate 1-phosphotransferase, EC 2.7.1.11
   ATP + D-fructose-6-phosphate → ADP + H+ + D-fructose-1,6-bisphosphate  (cytosol)
   Genes: bin5.fa_assembly.RAST.CDS.221_mRNA and bin5.fa_assembly.RAST.CDS.221 and bin5.fa_assembly.RAST.CDS.1190_mRNA and bin5.fa_assembly.RAST.CDS.1190
   Rhea 16112; KEGG R00756; MetaNetX MNXR138694

2. D-fructose-1,6-bisphosphate D-glyceraldehyde-3-phosphate-lyase (glycerone-phosphate-forming), EC 4.1.2.13
   D-fructose-1,6-bisphosphate → Glycerone-phosphate + Glyceraldehyde3-phosphate  (cytosol)
   Rhea 14732; KEGG R01068; MetaNetX MNXR99459

3. 5,10-methylenetetrahydromethanopterin:glycine hydroxymethyltransferase, EC 2.1.2.1, 2.1.2.-
   L-Serine + H4MPT ⇌ H2O + Glycine + 5,10-Methylenetetrahydromethanopterin  (cytosol)
   Genes: bin5.fa_assembly.RAST.CDS.1460 and bin5.fa_assembly.RAST.CDS.1460_mRNA
   KEGG R09099; MetaNetX MNXR112540, MNXR141007

4. S-(hydroxymethyl)glutathione synthase, EC 4.4.1.22
   GSH + Formaldehyde ⇌ S-(Hydroxymethyl)glutathione  (cytosol)
   Rhea 22489, 22491; KEGG R06982; MetaNetX MNXR99239

Genes: bin5.fa_assembly.RAST.CDS.221_mRNA, bin5.fa_assembly.RAST.CDS.221, bin5.fa_assembly.RAST.CDS.1190_mRNA, bin5.fa_assembly.RAST.CDS.1190, bin5.fa_assembly.RAST.CDS.1460, bin5.fa_assembly.RAST.CDS.1460_mRNA

Subsystem: Methane metabolism